One subsystem of 1095772.3 (emmamglass/ProbioticsAndWomensHealth), a genome-scale metabolic model of Timonella senegalensis JC301: 5 reactions and 11 genes.
The model file names no subsystems; reactions are grouped by the subsystem or pathway that their identifiers have in BiGG, VMH, KEGG or MetaCyc, so a group may be only a fragment of its pathway.
Gene identifiers with a prefix, such as tes:BW730_07970, appear to be sequence matches in KEGG and can belong to other species.

1. R06099, EC 3.2.1.23
   LacCer + H2O <=> alpha-D-Galactose + Glucocerebroside  (cytosol)
   Genes: tes:BW730_07970 or pms:KNP414_06207 or alus:STSP2_02529 or tsh:Tsac_2322 or tsc:TSC_c19250 or tth:TT_P0220

2. Sulfatide sulfohydrolase, EC 3.1.6.1, 3.1.6.8
   Sulfatide + H2O <=> Cerebroside + Sulfate + H+  (cytosol)
   Genes: vir:X953_15095

3. Digalactosylceramide galactohydrolase, EC 3.2.1.22
   Digalactosylceramide + H2O <=> beta D-Galactose + Cerebroside  (cytosol)
   Genes: svt:SVTN_36345 or jde:Jden_0514

4. N-Acylsphingosine amidohydrolase, EC 3.5.1.23
   Ceramide + H2O <=> Sphingoid + Fatty acid  (cytosol)
   Genes: nfr:ERS450000_03561

5. Sphinganine-1-phosphate aldolase, EC 4.1.2.27
   Sphinganine 1-phosphate <=> Phosphoethanolamine + Hexadecanal  (cytosol)
   Genes: jde:Jden_1646

Subsystem: Sphingolipid metabolism